De Novo Triacylglycerol Biosynthesis TG(20:3(8Z,11Z,14Z)/20:0/18:3(9Z,12Z,15Z)) (PW162309)

Organism: Bos taurus
Category: Metabolic
Propagated by homology from PW035978

Summary:
A triglyceride (TG, triacylglycerol, TAG, or triacylglyceride) is an ester derived from glycerol and three fatty acids. Triglycerides are the main constituents of body fat in humans and other animals, as well as vegetable fat. They are also present in the blood to enable the bidirectional transference of adipose fat and blood glucose from the liver, and are a major component of human skin oils. (Wikipedia) De novo biosynthesis of triglycerides is also known as the phosphatidic acid pathway, and it is mainly associated with the liver and adipose tissue. All membrane-localized enzymes are coloured dark green in the image. First, dihydroxyacetone phosphate (or glycerone phosphate) from glycolysis is used by the cytosolic enzyme glycerol-3-phosphate dehydrogenase [NAD(+)] to synthesize sn-glycerol 3-phosphate. Second, the mitochondrial outer membrane enzyme glycerol-3-phosphate acyltransferase esterifies an acyl-group to the sn-1 position of sn-glycerol 3-phosphate to form 1-acyl-sn-glycerol 3-phosphate (lysophosphatidic acid or LPA). The next three steps are localized to the endoplasmic reticulum membrane. The enzyme 1-acyl-sn-glycerol-3-phosphate acyltransferase converts LPA into phosphatidic acid (1,2-diacyl-sn-glycerol 3-phosphate) by esterifying an acyl-group to the sn-2 position of the glycerol backbone. Next, magnesium-dependent phosphatidate phosphatase catalyzes the conversion of phosphatidic acid into diacylglycerol. Last, the enzyme diacylglycerol O-acyltransferase synthesizes triacylglycerol from diacylglycerol and a fatty acyl-CoA.